Cysteine and methionine metabolism in Ligilactobacillus salivarius
Subsystem of Lactobacillus salivarius strain KLW006 (Tjmoutinho/Lactobacillus), a genome-scale metabolic model of Ligilactobacillus salivarius. It holds 12 reactions and 12 genes.
The model file names no subsystems; reactions are grouped by the subsystem or pathway that their identifiers have in BiGG, VMH, KEGG or MetaCyc, so a group may be only a fragment of its pathway.

reaction | equation | compartment | EC | gene rule | PMID
rxn01021_c: Methylthioadenosine methylthioribohydrolase | H2O + 5-Methylthioadenosine <-> Adenine + 5-Methylthio-D-ribose | cytosol | 3.2.2.16, 3.2.2.9 | 1624__SBML_DOT`SBML_DOT__peg_._1655 and 1624__SBML_DOT`SBML_DOT__peg_._1655 | -
rxn00143_c: S-Adenosyl-L-homocysteine homocysteinylribohydrolase | H2O + S-Adenosyl-homocysteine <-> Adenine + S-Ribosylhomocysteine | cytosol | 3.2.2.9 | 1624__SBML_DOT`SBML_DOT__peg_._1655 and 1624__SBML_DOT`SBML_DOT__peg_._1655 | -
rxn06078_c: O-acetyl-L-homoserine acetate-lyase (L-homocysteine forming) | H2S2O3 + O-Acetyl-L-homoserine + trdrd -> Acetate + H+ + Sulfite + Homocysteine + trdox | cytosol | - | 1624__SBML_DOT`SBML_DOT__peg_._454 | -
rxn00452_c: S-Adenosyl-L-methionine:L-homocysteine S-methyltransferase | S-Adenosyl-L-methionine + Homocysteine <-> S-Adenosyl-homocysteine + L-Methionine + H+ | cytosol | 2.1.1.10 | 1624__SBML_DOT`SBML_DOT__peg_._488 | -
rxn00126_c: ATP:L-methionine S-adenosyltransferase | H2O + ATP + L-Methionine -> Phosphate + PPi + S-Adenosyl-L-methionine + H+ | cytosol | 2.5.1.6 | 1624__SBML_DOT`SBML_DOT__peg_._1112 | -
rxn05108_c: 2-keto-4-methylthiobutyrate transamination | L-Glutamate + 4-methylthio 2-oxobutyrate <-> 2-Oxoglutarate + L-Methionine | cytosol | 2.6.1.5, 2.6.1.57 | 1624__SBML_DOT`SBML_DOT__peg_._75 | -
rxn02228_c: 3-Mercaptolactate:NAD+ oxidoreductase | NAD + 3-Mercaptolactate <-> NADH + H+ + Mercaptopyruvate | cytosol | 1.1.1.27 | 1624__SBML_DOT`SBML_DOT__peg_._1250 or 1624__SBML_DOT`SBML_DOT__peg_._602 or 1624__SBML_DOT`SBML_DOT__peg_._894 | -
rxn01304_c: Succinyl-CoA:L-homoserine O-succinyltransferase | Succinyl-CoA + L-Homoserine -> CoA + O-Succinyl-L-homoserine | cytosol | 2.3.1.46 | 1624__SBML_DOT`SBML_DOT__peg_._453 or 1624__SBML_DOT`SBML_DOT__peg_._471 | -
rxn05957_c: O4-succinyl-L-homoserine:hydrogen sulfide S-(3-amino-3-carboxypropyl)transferase | H2S + O-Succinyl-L-homoserine -> Succinate + Homocysteine | cytosol | 2.5.1.-, 2.5.1.48 | 1624__SBML_DOT`SBML_DOT__peg_._454 | -
rxn00649_c: O3-acetyl-L-serine:hydrogen-sulfide 2-amino-2-carboxyethyltransferase | H2S + O-Acetyl-L-serine -> Acetate + L-Cysteine | cytosol | 2.5.1.47, 2.5.1.65 | 1624__SBML_DOT`SBML_DOT__peg_._470 | -
rxn00566_c: L-Cysteine hydrogen-sulfide-lyase (deaminating; pyruvate-forming) | H2O + L-Cysteine -> NH3 + Pyruvate + H+ + H2S | cytosol | 4.1.99.1, 4.4.1.1, 4.4.1.28 | 1624__SBML_DOT`SBML_DOT__peg_._1985 | -
rxn00952_c: O-acetyl-L-homoserine:hydrogen sulfide S-(3-amino-3-carboxypropyl)transferase | H2S + O-Acetyl-L-homoserine -> Acetate + Homocysteine | cytosol | 2.5.1.49, 4.2.99.10 | 1624__SBML_DOT`SBML_DOT__peg_._454 | -

Genes: 1624__SBML_DOT`SBML_DOT__peg_._1655, 1624__SBML_DOT`SBML_DOT__peg_._488, 1624__SBML_DOT`SBML_DOT__peg_._470, 1624__SBML_DOT`SBML_DOT__peg_._454, 1624__SBML_DOT`SBML_DOT__peg_._1985, 1624__SBML_DOT`SBML_DOT__peg_._1112, 1624__SBML_DOT`SBML_DOT__peg_._1250, 1624__SBML_DOT`SBML_DOT__peg_._602, 1624__SBML_DOT`SBML_DOT__peg_._894, 1624__SBML_DOT`SBML_DOT__peg_._75, 1624__SBML_DOT`SBML_DOT__peg_._453, 1624__SBML_DOT`SBML_DOT__peg_._471